# Cardiolipin Biosynthesis CL(a-13:0/a-25:0/i-15:0/i-20:0) (SMP0045110, PW046014)

Organism: Homo sapiens
Category: Disease

## Reactions
1. NADH + Dihydroxyacetone phosphate + Hydrogen Ion => NAD + Glycerol 3-phosphate; enzyme: Glycerol-3-phosphate dehydrogenase [NAD(+)], cytoplasmic (GPD1)
2. Anteisotridecanoyl-CoA + Glycerol 3-phosphate => Coenzyme A + LPA(a-13:0/0:0); enzyme: Glycerol-3-phosphate acyltransferase 1, mitochondrial (GPAM)
3. Anteisopentacosanoyl-CoA + LPA(a-13:0/0:0) => Coenzyme A + PA(a-13:0/a-25:0); enzyme: 1-acyl-sn-glycerol-3-phosphate acyltransferase epsilon (AGPAT5)
4. Cytidine triphosphate + PA(a-13:0/a-25:0) => CDP-DG(a-13:0/a-25:0) + Pyrophosphate; enzyme: Phosphatidate cytidylyltransferase 2 (CDS2); EC 2.7.7.41
5. CDP-DG(a-13:0/a-25:0) + Glycerol 3-phosphate => PGP(a-13:0/a-25:0) + Cytidine monophosphate; enzyme: CDP-diacylglycerol--glycerol-3-phosphate 3-phosphatidyltransferase, mitochondrial (PGS1); EC 2.7.8.5
6. PGP(a-13:0/a-25:0) + Water => PG(a-13:0/a-25:0) + Phosphate; enzyme: Phosphatidylglycerophosphatase and protein-tyrosine phosphatase 1 (PTPMT1)
7. CDP-DG(i-15:0/i-20:0) + PG(a-13:0/a-25:0) => Cytidine monophosphate + CL(a-13:0/a-25:0/i-15:0/i-20:0); enzyme: Cardiolipin synthase (CRLS1)

## Linked pathways
Glycolysis via Dihydroxyacetone phosphate

## Proteins
Phosphatidate cytidylyltransferase 2 (CDS2, O95674); Cardiolipin synthase (CRLS1, Q9UJA2); CDP-diacylglycerol--glycerol-3-phosphate 3-phosphatidyltransferase, mitochondrial (PGS1, Q32NB8); Glycerol-3-phosphate acyltransferase 1, mitochondrial (GPAM, Q9HCL2); Glycerol-3-phosphate dehydrogenase [NAD(+)], cytoplasmic (GPD1, P21695); Phosphatidylglycerophosphatase and protein-tyrosine phosphatase 1 (PTPMT1, Q8WUK0); 1-acyl-sn-glycerol-3-phosphate acyltransferase epsilon (AGPAT5, Q9NUQ2)

## Metabolites
Anteisopentacosanoyl-CoA; Anteisotridecanoyl-CoA; CDP-DG(a-13:0/a-25:0); CDP-DG(i-15:0/i-20:0); CL(a-13:0/a-25:0/i-15:0/i-20:0); Coenzyme A; Cytidine monophosphate; Cytidine triphosphate; Dihydroxyacetone phosphate; Glycerol 3-phosphate; Hydrogen Ion; LPA(a-13:0/0:0); NAD; NADH; PA(a-13:0/a-25:0); PG(a-13:0/a-25:0); PGP(a-13:0/a-25:0); Phosphate; Pyrophosphate; Water

## Summary
Cardiolipin (CL) is an important component of the inner mitochondrial membrane where it constitutes about 20% of the total lipid composition. It is essential for the optimal function of numerous enzymes that are involved in mitochondrial energy metabolism. (Wikipedia) Cardiolipin biosynthesis occurs mainly in the mitochondria, but there also exists an alternative synthesis route for CDP-diacylglycerol that takes place in the endoplasmic reticulum. This second route may supplement this pathway. All membrane-localized enzymes are coloured dark green in the image. First, dihydroxyacetone phosphate (or glycerone phosphate) from glycolysis is used by the cytosolic enzyme glycerol-3-phosphate dehydrogenase [NAD(+)] to synthesize sn-glycerol 3-phosphate. Second, the mitochondrial outer membrane enzyme glycerol-3-phosphate acyltransferase esterifies an acyl-group to the sn-1 position of sn-glycerol 3-phosphate to form 1-acyl-sn-glycerol 3-phosphate (lysophosphatidic acid or LPA). Third, the enzyme 1-acyl-sn-glycerol-3-phosphate acyltransferase converts LPA into phosphatidic acid (PA or 1,2-diacyl-sn-glycerol 3-phosphate) by esterifying an acyl-group to the sn-2 position of the glycerol backbone. PA is then transferred to the inner mitochondrial membrane to continue cardiolipin synthesis. Fourth, magnesium-dependent phosphatidate cytidylyltransferase catalyzes the conversion of PA into CDP-diacylglycerol. Fifth, CDP-diacylglycerol--glycerol-3-phosphate 3-phosphatidyltransferase synthesizes phosphatidylglycerophosphate (PGP). Sixth, phosphatidylglycerophosphatase and protein-tyrosine phosphatase dephosphorylates PGP to form phosphatidylglycerol (PG). Last, cardiolipin synthase catalyzes the synthesis of cardiolipin by transferring a phosphatidyl group from a second CDP-diacylglycerol to PG. It requires a divalent metal cation cofactor. Newly synthesized cardiolipins undergo remodeling, a process carried out by the enzyme tafazzin. A mutated tafazzin gene disrupts this post-synthetic remodeling and causes Barth syndrome (BTHS), an X-linked human disease (PMID: 16973164). BTHS patients seem to lack acyl specificity and consequently, many potential cardiolipin species can exist (PMID: 16226238).

## References
PMID 16678169, PMID 21173190, PMID 22409430, PMID 18238778, PMID 16460752, PMID 24549054, PMID 7772607, PMID 14702039, PMID 17974005